Pathway: Citrate cycle (TCA cycle) - Mycobacterium tuberculosis variant bovis BCG Mexico
KEGG pathway mbm00020
Organism: Mycobacterium tuberculosis variant bovis BCG Mexico (Prokaryotes > Bacteria > Actinomycetota > Mycobacterium)
Derived from the reference map by orthology, which does not show that the pathway is active here.
Class: Metabolism > Carbohydrate metabolism

[Citrate cycle (TCA cycle, Krebs cycle) (module M00009, complete in this genome)]
(1) Acetyl-CoA + Oxaloacetate <=> Citrate. Citrate + CoA <=> Acetyl-CoA + H2O + Oxaloacetate (R00351, EC 2.3.3.1, 2.3.3.5). Catalysed by citrate synthase: citA (BCGMEX_0912c), gltA (BCGMEX_0919); 2-methylcitrate synthase: gltA1 (BCGMEX_1164).
(2) Citrate <=> Isocitrate. Citrate <=> cis-Aconitate + H2O (R01325, EC 4.2.1.3). Catalysed by aconitate hydratase A / 2-methylisocitrate dehydratase: acn (BCGMEX_1509c). Then: Isocitrate <=> cis-Aconitate + H2O (R01900, EC 4.2.1.3). Catalysed by aconitate hydratase A / 2-methylisocitrate dehydratase: acn. Alternatively: Citrate <=> Isocitrate (R01324, EC 4.2.1.3). Catalysed by aconitate hydratase A / 2-methylisocitrate dehydratase: acn.
(3) Isocitrate => 2-Oxoglutarate. Isocitrate + NADP+ <=> Oxalosuccinate + NADPH + H+ (R01899, EC 1.1.1.42). Catalysed by isocitrate dehydrogenase: icd2 (BCGMEX_0068c), icd1 (BCGMEX_3407c). Then: Oxalosuccinate <=> 2-Oxoglutarate + CO2 (R00268, EC 1.1.1.42). Catalysed by isocitrate dehydrogenase: icd2, icd1. Alternatively: Isocitrate + NADP+ <=> 2-Oxoglutarate + CO2 + NADPH + H+ (R00267, EC 1.1.1.42). Catalysed by isocitrate dehydrogenase: icd2, icd1.
(4) 2-Oxoglutarate + Enzyme N6-(lipoyl)lysine => [Dihydrolipoyllysine-residue succinyltransferase] S-succinyldihydrolipoyllysine. 2-Oxoglutarate + Thiamin diphosphate <=> 3-Carboxy-1-hydroxypropyl-ThPP + CO2 (R00621, EC 1.2.4.2). Catalysed by multifunctional 2-oxoglutarate metabolism enzyme: kgd (BCGMEX_1280c). Then: 3-Carboxy-1-hydroxypropyl-ThPP + Enzyme N6-(lipoyl)lysine <=> [Dihydrolipoyllysine-residue succinyltransferase] S-succinyldihydrolipoyllysine + Thiamin diphosphate (R03316, EC 1.2.4.2). Catalysed by multifunctional 2-oxoglutarate metabolism enzyme: kgd. Alternatively: 2-Oxoglutarate + Enzyme N6-(lipoyl)lysine <=> [Dihydrolipoyllysine-residue succinyltransferase] S-succinyldihydrolipoyllysine + CO2 (R01700, EC 1.2.4.2). Catalysed by multifunctional 2-oxoglutarate metabolism enzyme: kgd.
(5) [Dihydrolipoyllysine-residue succinyltransferase] S-succinyldihydrolipoyllysine <=> Succinyl-CoA + Enzyme N6-(dihydrolipoyl)lysine. Succinyl-CoA + Enzyme N6-(dihydrolipoyl)lysine <=> CoA + [Dihydrolipoyllysine-residue succinyltransferase] S-succinyldihydrolipoyllysine (R02570, EC 2.3.1.61). Catalysed by multifunctional 2-oxoglutarate metabolism enzyme: kgd.
(6) Enzyme N6-(dihydrolipoyl)lysine <=> Enzyme N6-(lipoyl)lysine. Enzyme N6-(dihydrolipoyl)lysine + NAD+ <=> Enzyme N6-(lipoyl)lysine + NADH + H+ (R07618, EC 1.8.1.4). Catalysed by dihydrolipoyl dehydrogenase: lpd (BCGMEX_0473).
Alternative to steps 4-5: 2-Oxoglutarate <=> Succinyl-CoA. 2 Reduced ferredoxin + Succinyl-CoA + CO2 + 2 H+ <=> 2 Oxidized ferredoxin + 2-Oxoglutarate + CoA (R01197, EC 1.2.7.11, 1.2.7.3). Catalysed by 2-oxoglutarate/2-oxoacid ferredoxin oxidoreductase subunit alpha: BCGMEX_2465c; 2-oxoglutarate/2-oxoacid ferredoxin oxidoreductase subunit beta: BCGMEX_2464c.
(7) Succinyl-CoA <=> Succinate. ATP + Succinate + CoA <=> ADP + Orthophosphate + Succinyl-CoA (R00405, EC 6.2.1.5). Catalysed by succinyl-CoA synthetase alpha subunit: sucD (BCGMEX_0977); succinyl-CoA synthetase beta subunit: sucC (BCGMEX_0976).
(8) Succinate <=> Fumarate. Quinone + Succinate <=> Hydroquinone + Fumarate (R02164, EC 1.3.5.1). Catalysed by succinate dehydrogenase flavoprotein subunit: sdhA (BCGMEX_0255c), sdhA (BCGMEX_3382); succinate dehydrogenase iron-sulfur subunit: BCGMEX_0254c, sdhB (BCGMEX_3383); succinate dehydrogenase cytochrome b subunit: sdhC (BCGMEX_3380); succinate dehydrogenase membrane anchor subunit: sdhD (BCGMEX_3381); succinate dehydrogenase flavoprotein subunit: frdA (BCGMEX_1576); succinate dehydrogenase iron-sulfur subunit: frdBC (BCGMEX_1577); succinate dehydrogenase subunit D: frdD (BCGMEX_1578).
(9) Fumarate <=> (S)-Malate. (S)-Malate <=> Fumarate + H2O (R01082, EC 4.2.1.2). Catalysed by fumarate hydratase, class II: fumC (BCGMEX_1130c).
(10) (S)-Malate => Oxaloacetate. (S)-Malate + NAD+ <=> Oxaloacetate + NADH + H+ (R00342, EC 1.1.1.37). Catalysed by malate dehydrogenase: mdh (BCGMEX_1272). Alternatively: (S)-Malate + Quinone <=> Oxaloacetate + Hydroquinone (R00361, EC 1.1.5.4). Catalysed by malate dehydrogenase (quinone): mqo (BCGMEX_2866c).

[Pyruvate oxidation, pyruvate => acetyl-CoA (module M00307, complete in this genome)]
(1) Pyruvate + Thiamin diphosphate => 2-(alpha-Hydroxyethyl)thiamine diphosphate. Pyruvate + Thiamin diphosphate <=> 2-(alpha-Hydroxyethyl)thiamine diphosphate + CO2 (R00014, EC 1.2.4.1). Catalysed by pyruvate dehydrogenase E1 component: aceE (BCGMEX_2246).
(2) 2-(alpha-Hydroxyethyl)thiamine diphosphate + Enzyme N6-(lipoyl)lysine <=> [Dihydrolipoyllysine-residue acetyltransferase] S-acetyldihydrolipoyllysine + Thiamin diphosphate (R03270, EC 1.2.4.1). Catalysed by pyruvate dehydrogenase E1 component: aceE.
(3) [Dihydrolipoyllysine-residue acetyltransferase] S-acetyldihydrolipoyllysine <=> Acetyl-CoA + Enzyme N6-(dihydrolipoyl)lysine. Acetyl-CoA + Enzyme N6-(dihydrolipoyl)lysine <=> CoA + [Dihydrolipoyllysine-residue acetyltransferase] S-acetyldihydrolipoyllysine (R02569, EC 2.3.1.12). Catalysed by pyruvate dehydrogenase E2 component (dihydrolipoyllysine-residue acetyltransferase): dlaT (BCGMEX_2218).
Alternative to steps 1-3: Pyruvate => Acetyl-CoA. Pyruvate + CoA + NAD+ <=> Acetyl-CoA + CO2 + NADH + H+ (R00209, EC 1.2.1.104). Catalysed by pyruvate dehydrogenase E1 component: aceE; dihydrolipoyl dehydrogenase: lpd; pyruvate dehydrogenase E2 component (dihydrolipoyllysine-residue acetyltransferase): dlaT. Alternatively: 2 Reduced ferredoxin + Acetyl-CoA + CO2 + 2 H+ <=> 2 Oxidized ferredoxin + Pyruvate + CoA (R01196, EC 1.2.7.11). Catalysed by 2-oxoglutarate/2-oxoacid ferredoxin oxidoreductase subunit alpha: BCGMEX_2465c; 2-oxoglutarate/2-oxoacid ferredoxin oxidoreductase subunit beta: BCGMEX_2464c.
(4) Enzyme N6-(dihydrolipoyl)lysine <=> Enzyme N6-(lipoyl)lysine. Reaction R07618 (lpd), as in step 6 of module M00009.

[Further reactions]
Oxaloacetate => Phosphoenolpyruvate. GTP + Oxaloacetate <=> GDP + Phosphoenolpyruvate + CO2 (R00431, EC 4.1.1.32). Catalysed by phosphoenolpyruvate carboxykinase (GTP): pckA (BCGMEX_0217).
Oxaloacetate => Phosphoenolpyruvate. ITP + Oxaloacetate <=> IDP + Phosphoenolpyruvate + CO2 (R00726, EC 4.1.1.32). Catalysed by phosphoenolpyruvate carboxykinase (GTP): pckA.
Pyruvate => Oxaloacetate. ATP + Pyruvate + HCO3- <=> ADP + Orthophosphate + Oxaloacetate (R00344, EC 6.4.1.1). Catalysed by pyruvate carboxylase: pca (BCGMEX_2983c).

[Modules complete in this genome]
Citrate cycle, first carbon oxidation, oxaloacetate => 2-oxoglutarate (M00010)
Citrate cycle, second carbon oxidation, 2-oxoglutarate => oxaloacetate (M00011)
Gluconeogenesis, oxaloacetate => fructose-6P (M00003)
Citrate cycle (TCA cycle, Krebs cycle) (M00009)
Pyruvate oxidation, pyruvate => acetyl-CoA (M00307)
Methylcitrate cycle (M00982)
